Organism: Mus musculus
Category: Metabolite Pathway / Metabolic

## Description
A triglyceride (TG, triacylglycerol, TAG, or triacylglyceride) is an ester derived from glycerol and three fatty acids. Triglycerides are the main constituents of body fat in humans and other animals, as well as vegetable fat. They are also present in the blood to enable the bidirectional transference of adipose fat and blood glucose from the liver, and are a major component of human skin oils. (Wikipedia) De novo biosynthesis of triglycerides is also known as the phosphatidic acid pathway, and it is mainly associated with the liver and adipose tissue. All membrane-localized enzymes are coloured dark green in the image. First, dihydroxyacetone phosphate (or glycerone phosphate) from glycolysis is used by the cytosolic enzyme glycerol-3-phosphate dehydrogenase [NAD(+)] to synthesize sn-glycerol 3-phosphate. Second, the mitochondrial outer membrane enzyme glycerol-3-phosphate acyltransferase esterifies an acyl-group to the sn-1 position of sn-glycerol 3-phosphate to form 1-acyl-sn-glycerol 3-phosphate (lysophosphatidic acid or LPA). The next three steps are localized to the endoplasmic reticulum membrane. The enzyme 1-acyl-sn-glycerol-3-phosphate acyltransferase converts LPA into phosphatidic acid (1,2-diacyl-sn-glycerol 3-phosphate) by esterifying an acyl-group to the sn-2 position of the glycerol backbone. Next, magnesium-dependent phosphatidate phosphatase catalyzes the conversion of phosphatidic acid into diacylglycerol. Last, the enzyme diacylglycerol O-acyltransferase synthesizes triacylglycerol from diacylglycerol and a fatty acyl-CoA.

## Proteins
Glycerol-3-phosphate dehydrogenase [NAD(+)], cytoplasmic (Gpd1, P13707); Glycerol-3-phosphate dehydrogenase [NAD(+)], cytoplasmic (Gpd1, Q5DTS5); Glycerol-3-phosphate acyltransferase; 1-acyl-sn-glycerol-3-phosphate acyltransferase

## Genes in the diagram
Gpam, Agpat1, Lpin1, Dgat1

## Metabolites
Coenzyme A; DG(14:1(9Z)/22:1(13Z)/0:0); Dihydroxyacetone phosphate; Erucoyl-CoA; Glycerol 3-phosphate; Hydrogen Ion; LysoPA(14:1(9Z)/0:0); Myristoleoyl-CoA; NAD; NADH; PA(14:1(9Z)/22:1(13Z)); Phosphate; TG(14:1(9Z)/22:1(13Z)/14:1(9Z)); Water

## Reactions among these elements
1. Dihydroxyacetone phosphate + NADH => Glycerol 3-phosphate + NAD; catalysed by Glycerol-3-phosphate dehydrogenase [NAD(+)], cytoplasmic (Gpd1)
2. Myristoleoyl-CoA + Glycerol 3-phosphate => Coenzyme A + LysoPA(14:1(9Z)/0:0); catalysed by Glycerol-3-phosphate acyltransferase (Gpam)
3. LysoPA(14:1(9Z)/0:0) + Erucoyl-CoA => Coenzyme A + PA(14:1(9Z)/22:1(13Z)); catalysed by 1-Acyl-sn-glycerol-3-phosphate acyltransferase (Agpat2)
4. PA(14:1(9Z)/22:1(13Z)) + Water => DG(14:1(9Z)/22:1(13Z)/0:0) + Phosphate; catalysed by Phosphatidate phosphatase (Lpin1)
5. DG(14:1(9Z)/22:1(13Z)/0:0) + Myristoleoyl-CoA => TG(14:1(9Z)/22:1(13Z)/14:1(9Z)) + Coenzyme A; catalysed by Diacylglycerol O-acyltransferase

## References
PMID 3027100, PMID 3755721, PMID 3015943, PMID 1721057, PMID 16682971, PMID 16141072, PMID 9299423, PMID 14656967, PMID 15367102, PMID 11792863, PMID 11138012, PMID 9789033

Pathway: De Novo Triacylglycerol Biosynthesis TG(14:1(9Z)/22:1(13Z)/14:1(9Z)) (SMP0135081)